Muricomes_sp000509105_MODEL (pavan-kumar-s/community_modelling): Pentose phosphate pathway
Organism: an organism or community that the file does not name
16 reactions and 51 genes.
The model file names no subsystems; reactions are grouped by the subsystem or pathway that their identifiers have in BiGG, VMH, KEGG or MetaCyc, so a group may be only a fragment of its pathway.

reaction | equation | compartment | EC | gene rule | PMID
rxn01123_c0: ATP:2-dehydro-3-deoxy-D-gluconate 6-phosphotransferase | ATP + 2-keto-3-deoxygluconate => ADP + H+ + 2-Keto-3-deoxy-6-phosphogluconate | cytosol | 2.7.1.178, 2.7.1.45 | Muricomes_sp000509105.CDS.1401 and Muricomes_sp000509105.CDS.1132 | -
rxn03884_c0: 2-dehydro-3-deoxy-D-gluconate-6-phosphate D-glyceraldehyde-3-phosphate-lyase | 2-Keto-3-deoxy-6-phosphogluconate => Pyruvate + Glyceraldehyde3-phosphate | cytosol | 4.1.2.14, 4.1.2.- | Muricomes_sp000509105.CDS.1130 and Muricomes_sp000509105.CDS.1646 | -
rxn01333_c0: sedoheptulose-7-phosphate:D-glyceraldehyde-3-phosphate glyceronetransferase | Glyceraldehyde3-phosphate + Sedoheptulose7-phosphate <=> D-fructose-6-phosphate + D-Erythrose4-phosphate | cytosol | 2.2.1.2 | Muricomes_sp000509105.CDS.784 and Muricomes_sp000509105.CDS.813 and Muricomes_sp000509105.CDS.565 and Muricomes_sp000509105.CDS.2683 and Muricomes_sp000509105.CDS.4180 | -
rxn01200_c0: Sedoheptulose-7-phosphate:D-glyceraldehyde-3-phosphate glycolaldehyde transferase | Glyceraldehyde3-phosphate + Sedoheptulose7-phosphate <=> ribose-5-phosphate + D-Xylulose5-phosphate | cytosol | 2.2.1.1 | (Muricomes_sp000509105.CDS.339 and Muricomes_sp000509105.CDS.1121 and Muricomes_sp000509105.CDS.1114 and Muricomes_sp000509105.CDS.3424 and Muricomes_sp000509105.CDS.48 and Muricomes_sp000509105.CDS.811) or Muricomes_sp000509105.CDS.4191 or (Muricomes_sp000509105.CDS.340 and Muricomes_sp000509105.CDS.1113 and Muricomes_sp000509105.CDS.1120 and Muricomes_sp000509105.CDS.812 and Muricomes_sp000509105.CDS.3423 and Muricomes_sp000509105.CDS.49) | -
rxn00777_c0: D-ribose-5-phosphate aldose-ketose-isomerase | ribose-5-phosphate <=> D-Ribulose5-phosphate | cytosol | 5.3.1.6 | Muricomes_sp000509105.CDS.2843 and Muricomes_sp000509105.CDS.2861 and Muricomes_sp000509105.CDS.1119 and Muricomes_sp000509105.CDS.1166 and Muricomes_sp000509105.CDS.4859 | -
rxn01116_c0: D-Ribulose-5-phosphate 3-epimerase | D-Ribulose5-phosphate <=> D-Xylulose5-phosphate | cytosol | 5.1.3.1 | Muricomes_sp000509105.CDS.3825 and Muricomes_sp000509105.CDS.2844 and Muricomes_sp000509105.CDS.3422 and Muricomes_sp000509105.CDS.3592 | -
rxn03643_c0: D-arabino-hex-3-ulose-6-phosphate formaldehyde-lyase (D-ribulose-5-phosphate-forming) | Formaldehyde + D-Ribulose5-phosphate <=> D-arabino-6-Phospho-hex-3-ulose | cytosol | 4.1.2.43 | Muricomes_sp000509105.CDS.2855 | -
rxn00770_c0: ATP:D-ribose-5-phosphate diphosphotransferase | ATP + ribose-5-phosphate <=> AMP + H+ + PRPP | cytosol | 2.7.6.1 | Muricomes_sp000509105.CDS.3233 and Muricomes_sp000509105.CDS.2820 | -
rxn00778_c0: D-Ribose 1,5-phosphomutase | Ribose 1-phosphate <=> ribose-5-phosphate | cytosol | 5.4.2.2, 5.4.2.7 | Muricomes_sp000509105.CDS.4596 and Muricomes_sp000509105.CDS.4183 | -
rxn00784_c0: 2-deoxy-D-ribose-5-phosphate acetaldehyde-lyase (D-glyceraldehyde-3-phosphate-forming) | deoxyribose-5-phosphate <=> Acetaldehyde + Glyceraldehyde3-phosphate | cytosol | 4.1.2.4 | Muricomes_sp000509105.CDS.2315 and Muricomes_sp000509105.CDS.1189 and Muricomes_sp000509105.CDS.4179 and Muricomes_sp000509105.CDS.1271 | -
rxn01476_c0: 6-Phospho-D-glucono-1,5-lactone lactonohydrolase | H2O + 6-phospho-D-glucono-1-5-lactone => H+ + 6-Phospho-D-gluconate | cytosol | 3.1.1.31 | Muricomes_sp000509105.CDS.2217 | -
rxn01115_c0: 6-Phospho-D-gluconate:NADP+ 2-oxidoreductase (decarboxylating) | NADP + 6-Phospho-D-gluconate => NADPH + CO2 + D-Ribulose5-phosphate | cytosol | 1.1.1.351, 1.1.1.44 | Muricomes_sp000509105.CDS.2218 or Muricomes_sp000509105.CDS.2218 | -
rxn00772_c0: ATP:D-ribose 5-phosphotransferase | ATP + D-Ribose => ADP + H+ + ribose-5-phosphate | cytosol | 2.7.1.15 | Muricomes_sp000509105.CDS.88 and Muricomes_sp000509105.CDS.1270 and Muricomes_sp000509105.CDS.2687 and Muricomes_sp000509105.CDS.4424 and Muricomes_sp000509105.CDS.2814 and Muricomes_sp000509105.CDS.2852 and Muricomes_sp000509105.CDS.1744 and Muricomes_sp000509105.CDS.4418 | -
rxn08647_c0: ATP:(R)-glycerate 2-phosphotransferase | ATP + Glycerate => ADP + H+ + 2-Phospho-D-glycerate | cytosol | 2.7.1.165, 2.7.1.31, 2.7.1.- | Muricomes_sp000509105.CDS.1503 | -
rxn01986_c0: 2-Deoxy-D-ribose 1-phosphate 1,5-phosphomutase | deoxyribose-1-phosphate <=> deoxyribose-5-phosphate | cytosol | 5.4.2.7 | Muricomes_sp000509105.CDS.4183 and Muricomes_sp000509105.CDS.4596 | -
rxn01987_c0: Deoxyribokinase | ADP + H+ + deoxyribose-5-phosphate <=> ATP + Thyminose | cytosol | 2.7.1.15 | Muricomes_sp000509105.CDS.88 and Muricomes_sp000509105.CDS.1270 and Muricomes_sp000509105.CDS.2687 and Muricomes_sp000509105.CDS.4424 and Muricomes_sp000509105.CDS.2814 and Muricomes_sp000509105.CDS.1744 and Muricomes_sp000509105.CDS.2852 and Muricomes_sp000509105.CDS.4418 | -

Genes: Muricomes_sp000509105.CDS.1130, Muricomes_sp000509105.CDS.1646, Muricomes_sp000509105.CDS.2843, Muricomes_sp000509105.CDS.2861, Muricomes_sp000509105.CDS.1119, Muricomes_sp000509105.CDS.1166, Muricomes_sp000509105.CDS.4859, Muricomes_sp000509105.CDS.1401, Muricomes_sp000509105.CDS.1132, Muricomes_sp000509105.CDS.3825, Muricomes_sp000509105.CDS.2844, Muricomes_sp000509105.CDS.3422, Muricomes_sp000509105.CDS.3592, Muricomes_sp000509105.CDS.2855, Muricomes_sp000509105.CDS.2217, Muricomes_sp000509105.CDS.784, Muricomes_sp000509105.CDS.813, Muricomes_sp000509105.CDS.565, Muricomes_sp000509105.CDS.2683, Muricomes_sp000509105.CDS.4180, Muricomes_sp000509105.CDS.3233, Muricomes_sp000509105.CDS.2820, Muricomes_sp000509105.CDS.2218, Muricomes_sp000509105.CDS.339, Muricomes_sp000509105.CDS.1121, Muricomes_sp000509105.CDS.1114, Muricomes_sp000509105.CDS.3424, Muricomes_sp000509105.CDS.48, Muricomes_sp000509105.CDS.811, Muricomes_sp000509105.CDS.4191, Muricomes_sp000509105.CDS.340, Muricomes_sp000509105.CDS.1113, Muricomes_sp000509105.CDS.1120, Muricomes_sp000509105.CDS.812, Muricomes_sp000509105.CDS.3423, Muricomes_sp000509105.CDS.49, Muricomes_sp000509105.CDS.88, Muricomes_sp000509105.CDS.1270, Muricomes_sp000509105.CDS.2687, Muricomes_sp000509105.CDS.4424, Muricomes_sp000509105.CDS.2814, Muricomes_sp000509105.CDS.2852, Muricomes_sp000509105.CDS.1744, Muricomes_sp000509105.CDS.4418, Muricomes_sp000509105.CDS.1503, Muricomes_sp000509105.CDS.4183, Muricomes_sp000509105.CDS.4596, Muricomes_sp000509105.CDS.2315, Muricomes_sp000509105.CDS.1189, Muricomes_sp000509105.CDS.4179, Muricomes_sp000509105.CDS.1271